Pathway: Biosynthesis of cofactors - Sphingopyxis sp. 113P3 (part 2 of 2)
KEGG pathway sphp01240
Organism: Sphingopyxis sp. 113P3 (Prokaryotes > Bacteria > Alphaproteobacteria > Sphingopyxis)
Projected from a reference pathway through KEGG orthologs, so not all of it need apply to this organism.

Pimeloyl-ACP biosynthesis, BioC-BioH pathway, malonyl-ACP => pimeloyl-ACP (module M00572, partly present)
(3) 3-Ketoglutaryl-[acp] methyl ester => 3-Hydroxyglutaryl-[acp] methyl ester. 3-Ketoglutaryl-[acp] methyl ester + NADPH + H+ <=> 3-Hydroxyglutaryl-[acp] methyl ester + NADP+ (R10116, EC 1.1.1.100). Catalysed by 3-oxoacyl-[acyl-carrier protein] reductase: LH20_00360, LH20_02950, LH20_03895, LH20_08360, LH20_13190, LH20_13195, LH20_13205, LH20_13210, LH20_13735, LH20_14585, LH20_14790, LH20_16485.
(4) 3-Hydroxyglutaryl-[acp] methyl ester => Enoylglutaryl-[acp] methyl ester. 3-Hydroxyglutaryl-[acp] methyl ester <=> Enoylglutaryl-[acp] methyl ester + H2O (R10117, EC 4.2.1.59). Catalysed by 3-hydroxyacyl-[acyl-carrier-protein] dehydratase: LH20_13945.
(5) Enoylglutaryl-[acp] methyl ester => Glutaryl-[acp] methyl ester. Enoylglutaryl-[acp] methyl ester + NADPH + H+ <=> Glutaryl-[acp] methyl ester + NADP+ (R10118, EC 1.3.1.10). Catalysed by enoyl-[acyl-carrier protein] reductase I: LH20_02540.
(6) Glutaryl-[acp] methyl ester => 3-Ketopimeloyl-[acp] methyl ester. Glutaryl-[acp] methyl ester + Malonyl-[acyl-carrier protein] <=> 3-Ketopimeloyl-[acp] methyl ester + CO2 + Acyl-carrier protein (R10119, EC 2.3.1.179). Catalysed by 3-oxoacyl-[acyl-carrier-protein] synthase II: LH20_04420.
(7) 3-Ketopimeloyl-[acp] methyl ester => 3-Hydroxypimeloyl-[acp] methyl ester. 3-Ketopimeloyl-[acp] methyl ester + NADPH + H+ <=> 3-Hydroxypimeloyl-[acp] methyl ester + NADP+ (R10120, EC 1.1.1.100). Catalysed by 3-oxoacyl-[acyl-carrier protein] reductase: LH20_00360, LH20_02950, LH20_03895, LH20_08360, LH20_13190, LH20_13195, LH20_13205, LH20_13210, LH20_13735, LH20_14585, LH20_14790, LH20_16485.
(8) 3-Hydroxypimeloyl-[acp] methyl ester => Enoylpimeloyl-[acp] methyl ester. 3-Hydroxypimeloyl-[acp] methyl ester <=> Enoylpimeloyl-[acp] methyl ester + H2O (R10121, EC 4.2.1.59). Catalysed by 3-hydroxyacyl-[acyl-carrier-protein] dehydratase: LH20_13945.
(9) Enoylpimeloyl-[acp] methyl ester => Pimeloyl-[acyl-carrier protein] methyl ester. Enoylpimeloyl-[acp] methyl ester + NADPH + H+ <=> Pimeloyl-[acyl-carrier protein] methyl ester + NADP+ (R10122, EC 1.3.1.10). Catalysed by enoyl-[acyl-carrier protein] reductase I: LH20_02540.
(10) Pimeloyl-[acyl-carrier protein] methyl ester => Pimeloyl-[acyl-carrier protein]. Reaction R09725. No gene is listed for this step.

De novo pyrimidine biosynthesis, glutamine (+ PRPP) => UMP (module M00051, partly present)
(1) L-Glutamine => Carbamoyl phosphate. 2 ATP + L-Glutamine + HCO3- + H2O <=> 2 ADP + Orthophosphate + L-Glutamate + Carbamoyl phosphate (R00575, EC 6.3.5.5). Catalysed by carbamoyl-phosphate synthase large subunit: LH20_15025; carbamoyl-phosphate synthase small subunit: LH20_15035.
(2) Carbamoyl phosphate => N-Carbamoyl-L-aspartate. Carbamoyl phosphate + L-Aspartate <=> Orthophosphate + N-Carbamoyl-L-aspartate (R01397, EC 2.1.3.2). Catalysed by aspartate carbamoyltransferase catalytic subunit: pyrB (LH20_07945).
(3) N-Carbamoyl-L-aspartate => (S)-Dihydroorotate. (S)-Dihydroorotate + H2O <=> N-Carbamoyl-L-aspartate (R01993, EC 3.5.2.3). Catalysed by dihydroorotase: LH20_07940, LH20_09010.
(4) (S)-Dihydroorotate => Orotate. (S)-Dihydroorotate + Quinone <=> Orotate + Hydroquinone (R01868, EC 1.3.5.2). Catalysed by dihydroorotate dehydrogenase: LH20_02580.
(5) Orotate + 5-Phospho-alpha-D-ribose 1-diphosphate => Orotidine 5'-phosphate. Orotidine 5'-phosphate + Diphosphate <=> Orotate + 5-Phospho-alpha-D-ribose 1-diphosphate (R01870, EC 2.4.2.10). Catalysed by orotate phosphoribosyltransferase: LH20_09605.
(6) Orotidine 5'-phosphate => UMP. Orotidine 5'-phosphate <=> UMP + CO2 (R00965, EC 4.1.1.23). Catalysed by orotidine-5'-phosphate decarboxylase: LH20_12385.

Ubiquinone biosynthesis, prokaryotes, chorismate (+ polyprenyl-PP) => ubiquinol (module M00117, partly present)
(1) Chorismate <=> 4-Hydroxybenzoate. Reaction R01302. No gene is listed for this step.
(2) 4-Hydroxybenzoate + all-trans-Polyprenyl diphosphate => 4-Hydroxy-3-polyprenylbenzoate. all-trans-Polyprenyl diphosphate + 4-Hydroxybenzoate <=> 4-Hydroxy-3-polyprenylbenzoate + Diphosphate (R05000, EC 2.5.1.39). Catalysed by 4-hydroxybenzoate polyprenyltransferase: LH20_00265.
(3) 4-Hydroxy-3-polyprenylbenzoate => 2-Polyprenylphenol. Reaction R04985. No gene is listed for this step.
(4) 2-Polyprenylphenol => 2-Polyprenyl-6-hydroxyphenol. Reaction R08768. No gene is listed for this step.
(5) 2-Polyprenyl-6-hydroxyphenol => 2-Polyprenyl-6-methoxyphenol. 2-Polyprenyl-6-hydroxyphenol + S-Adenosyl-L-methionine <=> 2-Polyprenyl-6-methoxyphenol + S-Adenosyl-L-homocysteine (R08769, EC 2.1.1.222). Catalysed by 2-polyprenyl-6-hydroxyphenyl methylase / 3-demethylubiquinone-9 3-methyltransferase: LH20_14335.
(6) 2-Polyprenyl-6-methoxyphenol => 2-Methoxy-6-all-trans-polyprenyl-1,4-benzoquinol. 2-Polyprenyl-6-methoxyphenol + Oxygen <=> 2-Methoxy-6-all-trans-polyprenyl-1,4-benzoquinol + H2O (R12658, EC 1.14.13.-). Catalysed by 2-octaprenyl-6-methoxyphenol hydroxylase: LH20_17080.
(7) 2-Methoxy-6-all-trans-polyprenyl-1,4-benzoquinol => 5-Methoxy-2-methyl-3-(all-trans-polyprenyl)benzene-1,4-diol. S-Adenosyl-L-methionine + 2-Methoxy-6-all-trans-polyprenyl-1,4-benzoquinol <=> S-Adenosyl-L-homocysteine + 5-Methoxy-2-methyl-3-(all-trans-polyprenyl)benzene-1,4-diol (R09737, EC 2.1.1.201). Catalysed by demethylmenaquinone methyltransferase / 2-methoxy-6-polyprenyl-1,4-benzoquinol methylase: ubiE (LH20_21775).
(8) 5-Methoxy-2-methyl-3-(all-trans-polyprenyl)benzene-1,4-diol => 3-Demethylubiquinol. 5-Methoxy-2-methyl-3-(all-trans-polyprenyl)benzene-1,4-diol + Reduced acceptor + Oxygen <=> 3-Demethylubiquinol + Acceptor + H2O (R12067, EC 1.14.99.60). Catalysed by 3-demethoxyubiquinol 3-hydroxylase: LH20_15245.
(9) 3-Demethylubiquinol => Ubiquinol. S-Adenosyl-L-methionine + 3-Demethylubiquinol <=> S-Adenosyl-L-homocysteine + Ubiquinol (R12657, EC 2.1.1.64). Catalysed by 2-polyprenyl-6-hydroxyphenyl methylase / 3-demethylubiquinone-9 3-methyltransferase: LH20_14335.

NAD biosynthesis, tryptophan => quinolinate => NAD (module M00912, partly present)
(1) L-Tryptophan => L-Formylkynurenine. L-Tryptophan + Oxygen <=> L-Formylkynurenine (R00678, EC 1.13.11.11). Catalysed by tryptophan 2,3-dioxygenase: LH20_08385.
(2) L-Formylkynurenine => L-Kynurenine. L-Formylkynurenine + H2O <=> Formate + L-Kynurenine (R01959, EC 3.5.1.9). Catalysed by arylformamidase: LH20_08390.
(3) L-Kynurenine => 3-Hydroxy-L-kynurenine. Reaction R01960. No gene is listed for this step.
(4) 3-Hydroxy-L-kynurenine => 3-Hydroxyanthranilate. 3-Hydroxy-L-kynurenine + H2O <=> 3-Hydroxyanthranilate + L-Alanine (R02668, EC 3.7.1.3). Catalysed by kynureninase: LH20_08395.
(5) 3-Hydroxyanthranilate => 2-Amino-3-carboxymuconate semialdehyde. Reaction R02665. No gene is listed for this step.
(6) 2-Amino-3-carboxymuconate semialdehyde => Quinolinate. Quinolinate + H2O <=> 2-Amino-3-carboxymuconate semialdehyde (R04293). Non-enzymatic.
(7) Quinolinate => Nicotinate D-ribonucleotide. Reaction R03348 (LH20_10155), as in step 3 of module M00115.
(8) Nicotinate D-ribonucleotide => Deamino-NAD+. Reaction R03005 (LH20_15215), as in step 4 of module M00115.
(9) Deamino-NAD+ => NAD+. Reaction R00189 (LH20_21490), as in step 5 of module M00115.

Thiamine biosynthesis, prokaryotes, AIR (+ DXP/tyrosine) => TMP/TPP (module M00127, partly present)
(1) Sulfur-carrier protein => Adenylyl-[sulfur-carrier protein]. Reaction R07459. No gene is listed for this step.
(2) Adenylyl-[sulfur-carrier protein] => Thiocarboxy-[sulfur-carrier protein]. Reaction R07461. No gene is listed for this step.
(3) New starting compound: L-Tyrosine => Iminoglycine. Reaction R10246. No gene is listed for this step.
(4) 1-Deoxy-D-xylulose 5-phosphate + Iminoglycine + Thiocarboxy-[sulfur-carrier protein] => 2-[(2R,5Z)-2-Carboxy-4-methylthiazol-5(2H)-ylidene]ethyl phosphate. 1-Deoxy-D-xylulose 5-phosphate + Iminoglycine + Thiocarboxy-[sulfur-carrier protein] <=> 2-[(2R,5Z)-2-Carboxy-4-methylthiazol-5(2H)-ylidene]ethyl phosphate + Sulfur-carrier protein + 2 H2O (R10247, EC 2.8.1.10). Catalysed by thiazole synthase: LH20_08960.
(5) 2-[(2R,5Z)-2-Carboxy-4-methylthiazol-5(2H)-ylidene]ethyl phosphate => 2-(2-Carboxy-4-methylthiazol-5-yl)ethyl phosphate. Reaction R09977. No gene is listed for this step.
(6) New starting compound: Aminoimidazole ribotide => 4-Amino-2-methyl-5-(phosphooxymethyl)pyrimidine. Aminoimidazole ribotide + S-Adenosyl-L-methionine <=> 4-Amino-2-methyl-5-(phosphooxymethyl)pyrimidine + 5'-Deoxyadenosine + L-Methionine + Formate + CO (R03472, EC 4.1.99.17). Catalysed by phosphomethylpyrimidine synthase: LH20_18335.
(7) 4-Amino-2-methyl-5-(phosphooxymethyl)pyrimidine => 4-Amino-5-hydroxymethyl-2-methylpyrimidine diphosphate. ATP + 4-Amino-2-methyl-5-(phosphooxymethyl)pyrimidine <=> ADP + 4-Amino-5-hydroxymethyl-2-methylpyrimidine diphosphate (R04509, EC 2.7.4.7). Catalysed by hydroxymethylpyrimidine/phosphomethylpyrimidine kinase: LH20_10245.
(8) 4-Amino-5-hydroxymethyl-2-methylpyrimidine diphosphate + 2-(2-Carboxy-4-methylthiazol-5-yl)ethyl phosphate => Thiamin monophosphate. 4-Amino-5-hydroxymethyl-2-methylpyrimidine diphosphate + 2-(2-Carboxy-4-methylthiazol-5-yl)ethyl phosphate <=> Thiamin monophosphate + Diphosphate + CO2 (R10712, EC 2.5.1.3). Catalysed by thiamine-phosphate pyrophosphorylase: LH20_11355, LH20_21515.
(9) Thiamin monophosphate => Thiamin diphosphate. ATP + Thiamin monophosphate <=> ADP + Thiamin diphosphate (R00617, EC 2.7.4.16). Catalysed by thiamine-monophosphate kinase: LH20_13340.

Pyridoxal phosphate biosynthesis, erythrose-4P => pyridoxal-P (module M00124, partly present)
(1) D-Erythrose 4-phosphate <=> 4-Phospho-D-erythronate. Reaction R01825. No gene is listed for this step.
(2) 4-Phospho-D-erythronate <=> 2-Oxo-3-hydroxy-4-phosphobutanoate. Reaction R04210. No gene is listed for this step.
(3) 2-Oxo-3-hydroxy-4-phosphobutanoate <=> O-Phospho-4-hydroxy-L-threonine. O-Phospho-4-hydroxy-L-threonine + 2-Oxoglutarate <=> 2-Oxo-3-hydroxy-4-phosphobutanoate + L-Glutamate (R05085, EC 2.6.1.52). Catalysed by phosphoserine aminotransferase: LH20_01565.
(4) O-Phospho-4-hydroxy-L-threonine => 2-Amino-3-oxo-4-phosphonooxybutyrate. O-Phospho-4-hydroxy-L-threonine + NAD+ <=> 2-Amino-3-oxo-4-phosphonooxybutyrate + NADH + H+ (R05681, EC 1.1.1.262). Catalysed by 4-hydroxythreonine-4-phosphate dehydrogenase: pdxA (LH20_11745).
(5) 2-Amino-3-oxo-4-phosphonooxybutyrate => 3-Amino-2-oxopropyl phosphate. 2-Amino-3-oxo-4-phosphonooxybutyrate <=> 3-Amino-2-oxopropyl phosphate + CO2 (R07406, EC 1.1.1.262). Catalysed by 4-hydroxythreonine-4-phosphate dehydrogenase: pdxA.
(6) 3-Amino-2-oxopropyl phosphate => Pyridoxine phosphate. 3-Amino-2-oxopropyl phosphate + 1-Deoxy-D-xylulose 5-phosphate <=> Pyridoxine phosphate + Orthophosphate + 2 H2O (R05838, EC 2.6.99.2). Catalysed by pyridoxine 5-phosphate synthase: LH20_09600.
(7) Pyridoxine phosphate => Pyridoxal phosphate. Pyridoxine phosphate + Oxygen <=> Hydrogen peroxide + Pyridoxal phosphate (R00278, EC 1.4.3.5). Catalysed by pyridoxamine 5'-phosphate oxidase: LH20_02525.

C1-unit interconversion, prokaryotes (module M00140, partly present)
(1) Tetrahydrofolate => 5,10-Methylenetetrahydrofolate. 5,10-Methylenetetrahydrofolate + Glycine + H2O <=> Tetrahydrofolate + L-Serine (R00945, EC 2.1.2.1). Catalysed by glycine hydroxymethyltransferase: glyA (LH20_07540).
(2) 5,10-Methylenetetrahydrofolate <=> 5,10-Methenyltetrahydrofolate. 5,10-Methylenetetrahydrofolate + NADP+ <=> 5,10-Methenyltetrahydrofolate + NADPH (R01220, EC 1.5.1.5). Catalysed by methylenetetrahydrofolate dehydrogenase (NADP+) / methenyltetrahydrofolate cyclohydrolase: LH20_03860, LH20_18520.
(3) 5,10-Methenyltetrahydrofolate <=> 10-Formyltetrahydrofolate. 5,10-Methenyltetrahydrofolate + H2O <=> 10-Formyltetrahydrofolate + H+ (R01655, EC 3.5.4.9). Catalysed by methylenetetrahydrofolate dehydrogenase (NADP+) / methenyltetrahydrofolate cyclohydrolase: LH20_03860, LH20_18520.
(4) 10-Formyltetrahydrofolate => Tetrahydrofolate. Reaction R00943. No gene is listed for this step.

Pantothenate biosynthesis, valine/L-aspartate => pantothenate (module M00119, partly present)
(1) L-Valine <=> 3-Methyl-2-oxobutanoic acid. L-Valine + 2-Oxoglutarate <=> 3-Methyl-2-oxobutanoic acid + L-Glutamate (R01214, EC 2.6.1.42). Catalysed by branched-chain amino acid aminotransferase: LH20_15670.
(2) 3-Methyl-2-oxobutanoic acid => 2-Dehydropantoate. 5,10-Methylenetetrahydrofolate + 3-Methyl-2-oxobutanoic acid + H2O <=> Tetrahydrofolate + 2-Dehydropantoate (R01226, EC 2.1.2.11). Catalysed by 3-methyl-2-oxobutanoate hydroxymethyltransferase: LH20_16035.
(3) 2-Dehydropantoate => (R)-Pantoate. Reaction R02472. No gene is listed for this step.
(4) New starting compound: L-Aspartate => beta-Alanine. Reaction R00489. No gene is listed for this step.
(5) (R)-Pantoate + beta-Alanine => Pantothenate. ATP + (R)-Pantoate + beta-Alanine <=> AMP + Diphosphate + Pantothenate (R02473, EC 6.3.2.1). Catalysed by pantoate--beta-alanine ligase: LH20_21280.

Further reactions
Demethylmenaquinol => Menaquinol. Demethylmenaquinol + S-Adenosyl-L-methionine <=> Menaquinol + S-Adenosyl-L-homocysteine (R09736, EC 2.1.1.163). Catalysed by demethylmenaquinone methyltransferase / 2-methoxy-6-polyprenyl-1,4-benzoquinol methylase: ubiE.
Coproporphyrin III => Fe-coproporphyrin III. Fe-coproporphyrin III + 2 H+ <=> Coproporphyrin III + Fe2+ (R11329, EC 4.99.1.9). Catalysed by protoporphyrin/coproporphyrin ferrochelatase: hemH.
D-Fructose 6-phosphate => D-Mannose 6-phosphate. D-Mannose 6-phosphate <=> D-Fructose 6-phosphate (R00772, EC 5.3.1.8). Catalysed by mannose-6-phosphate isomerase: LH20_09030.
Glycine => 5-Aminolevulinate. Succinyl-CoA + Glycine <=> 5-Aminolevulinate + CoA + CO2 (R00830, EC 2.3.1.37). Catalysed by 5-aminolevulinate synthase: LH20_11630.
Sirohydrochlorin => Siroheme. Siroheme + 2 H+ <=> Fe2+ + Sirohydrochlorin (R02864, EC 4.99.1.4). Catalysed by uroporphyrin-III C-methyltransferase / precorrin-2 dehydrogenase / sirohydrochlorin ferrochelatase: LH20_13830.
6-(Hydroxymethyl)-7,8-dihydropterin => Dihydropteroate. 6-(Hydroxymethyl)-7,8-dihydropterin + 4-Aminobenzoate <=> Dihydropteroate + H2O (R03066, EC 2.5.1.15). Catalysed by dihydropteroate synthase: LH20_10270.
6-Hydroxymethyl-7,8-dihydropterin diphosphate => Dihydropteroate. 6-Hydroxymethyl-7,8-dihydropterin diphosphate + 4-Aminobenzoate <=> Diphosphate + Dihydropteroate (R03067, EC 2.5.1.15). Catalysed by dihydropteroate synthase: LH20_10270.
Dihydropteroate => Dihydrofolate. ATP + Dihydropteroate + L-Glutamate <=> ADP + Orthophosphate + Dihydrofolate (R02237, EC 6.3.2.12, 6.3.2.17). Catalysed by dihydrofolate synthase / folylpolyglutamate synthase: LH20_12415.
Dihydrofolate <=> Tetrahydrofolate. Tetrahydrofolate + NAD+ <=> Dihydrofolate + NADH + H+ (R00936, EC 1.5.1.3). Catalysed by dihydrofolate reductase: LH20_18270.
Dihydrofolate <=> Tetrahydrofolate. Tetrahydrofolate + NADP+ <=> Dihydrofolate + NADPH + H+ (R00939, EC 1.5.1.3). Catalysed by dihydrofolate reductase: LH20_18270.
D-Glucose 1-phosphate => UDP-glucose. UTP + D-Glucose 1-phosphate <=> Diphosphate + UDP-glucose (R00289, EC 2.7.7.9). Catalysed by UTP--glucose-1-phosphate uridylyltransferase: LH20_02145.
UDP-glucose => UDP-glucuronate. UDP-glucose + H2O + 2 NAD+ <=> UDP-glucuronate + 2 NADH + 2 H+ (R00286, EC 1.1.1.22). Catalysed by UDPglucose 6-dehydrogenase: LH20_17590.
L-Gulonate => L-Gulono-1,4-lactone. L-Gulono-1,4-lactone + H2O <=> L-Gulonate (R02933, EC 3.1.1.17). Catalysed by gluconolactonase: LH20_07310, LH20_13275, LH20_13605.
Thiamin monophosphate => Thiamine. Thiamin monophosphate + H2O <=> Thiamine + Orthophosphate (R02135, EC 3.1.3.1). Catalysed by alkaline phosphatase: LH20_01260.
3-Aminopropanal => beta-Alanine. 3-Aminopropanal + NAD+ + H2O <=> beta-Alanine + NADH + H+ (R00904, EC 1.2.1.3). Catalysed by aldehyde dehydrogenase (NAD+): LH20_13080, LH20_16385, LH20_19520.
8-Amino-7-(carboxyamino)nonanoate => Dethiobiotin. 8-Amino-7-(carboxyamino)nonanoate + ATP <=> Dethiobiotin + ADP + Orthophosphate (R12934, EC 6.3.3.3). Catalysed by dethiobiotin synthetase: LH20_07885.
7,8-Dihydroneopterin 3'-triphosphate => 7,8-Dihydroneopterin. 7,8-Dihydroneopterin 3'-triphosphate + 3 H2O <=> 7,8-Dihydroneopterin + 3 Orthophosphate (R04620, EC 3.1.3.1). Catalysed by alkaline phosphatase: LH20_01260; alkaline phosphatase D: LH20_00190, LH20_15200.
Chorismate => 4-Amino-4-deoxychorismate. Chorismate + L-Glutamine <=> 4-Amino-4-deoxychorismate + L-Glutamate (R01716, EC 2.6.1.85). Catalysed by para-aminobenzoate synthetase / 4-amino-4-deoxychorismate lyase: LH20_02155.
4-Amino-4-deoxychorismate => 4-Aminobenzoate. 4-Amino-4-deoxychorismate <=> 4-Aminobenzoate + Pyruvate (R05553, EC 4.1.3.38). Catalysed by para-aminobenzoate synthetase / 4-amino-4-deoxychorismate lyase: LH20_02155.
Phylloquinone => Phylloquinol. Phylloquinone + NADH + H+ <=> Phylloquinol + NAD+ (R03816, EC 1.6.5.2). Catalysed by NAD(P)H dehydrogenase (quinone): LH20_13500, LH20_18330.
Heme => Heme O. Heme + H2O + trans,trans-Farnesyl diphosphate <=> Heme O + Diphosphate (R07411, EC 2.5.1.141). Catalysed by heme o synthase: LH20_09620.
Heme O => Heme A. Heme O + H2O + 2 Acceptor <=> Heme A + 2 Reduced acceptor (R07412, EC 1.17.99.9). Catalysed by heme a synthase: LH20_16260.
GTP => 7,8-Dihydroneopterin 3'-triphosphate. GTP + H2O <=> 7,8-Dihydroneopterin 3'-triphosphate + Formate (R00424, EC 3.5.4.16). Catalysed by GTP cyclohydrolase IA: LH20_14620.
4-Methyl-5-(2-phosphooxyethyl)thiazole + 4-Amino-5-hydroxymethyl-2-methylpyrimidine diphosphate => Thiamin monophosphate. 4-Amino-5-hydroxymethyl-2-methylpyrimidine diphosphate + 4-Methyl-5-(2-phosphooxyethyl)thiazole <=> Diphosphate + Thiamin monophosphate (R03223, EC 2.5.1.3). Catalysed by thiamine-phosphate pyrophosphorylase: LH20_11355, LH20_21515.
Menaquinone => Menaquinol. Menaquinone + H+ + NADH <=> Menaquinol + NAD+ (R02964, EC 1.6.5.2). Catalysed by NAD(P)H dehydrogenase (quinone): LH20_13500, LH20_18330.
NAD+ => NADP+. ATP + NAD+ <=> ADP + NADP+ (R00104, EC 2.7.1.23). Catalysed by NAD+ kinase: ppnK (LH20_06145).
Dihydrofolate <=> Folate. Dihydrofolate + NAD+ <=> Folate + NADH + H+ (R02235, EC 1.5.1.3). Catalysed by dihydrofolate reductase: LH20_18270.
Folate => Tetrahydrofolate. Tetrahydrofolate + 2 NAD+ <=> Folate + 2 NADH + 2 H+ (R00937, EC 1.5.1.3). Catalysed by dihydrofolate reductase: LH20_18270.
Tetrahydrofolate <=> THF-L-glutamate. ATP + Tetrahydrofolate + L-Glutamate <=> ADP + Orthophosphate + THF-L-glutamate (R00942, EC 6.3.2.17). Catalysed by dihydrofolate synthase / folylpolyglutamate synthase: LH20_12415.
Folate => Tetrahydrofolate. Tetrahydrofolate + 2 NADP+ <=> Folate + 2 NADPH + 2 H+ (R00940, EC 1.5.1.3). Catalysed by dihydrofolate reductase: LH20_18270.
Dihydrofolate <=> Folate. Dihydrofolate + NADP+ <=> Folate + NADPH + H+ (R02236, EC 1.5.1.3). Catalysed by dihydrofolate reductase: LH20_18270.
UDP-glucuronate <=> UDP-D-galacturonate (R01385, EC 5.1.3.6). Catalysed by UDP-glucuronate 4-epimerase: LH20_09085.
4-Amino-5-hydroxymethyl-2-methylpyrimidine => 4-Amino-2-methyl-5-(phosphooxymethyl)pyrimidine. ATP + 4-Amino-5-hydroxymethyl-2-methylpyrimidine <=> ADP + 4-Amino-2-methyl-5-(phosphooxymethyl)pyrimidine (R03471, EC 2.7.1.49). Catalysed by hydroxymethylpyrimidine/phosphomethylpyrimidine kinase: LH20_10245.
Enzyme N6-(dihydrolipoyl)lysine <=> Enzyme N6-(lipoyl)lysine. Enzyme N6-(dihydrolipoyl)lysine + NAD+ <=> Enzyme N6-(lipoyl)lysine + NADH + H+ (R07618, EC 1.8.1.4). Catalysed by dihydrolipoyl dehydrogenase: LH20_12780, LH20_16155.
L-Methionine => S-Adenosyl-L-methionine. Orthophosphate + Diphosphate + S-Adenosyl-L-methionine <=> ATP + L-Methionine + H2O (R00177, EC 2.5.1.6). Catalysed by S-adenosylmethionine synthetase: LH20_01325.
Cob(I)alamin => Cobamide coenzyme. ATP + Cob(I)alamin <=> Triphosphate + Cobamide coenzyme (R01492, EC 2.5.1.17). Catalysed by cob(I)alamin adenosyltransferase: LH20_18590; cob(I)alamin adenosyltransferase: LH20_21895.
3-(4-Hydroxyphenyl)pyruvate => Homogentisate. 3-(4-Hydroxyphenyl)pyruvate + Oxygen <=> Homogentisate + CO2 (R02521, EC 1.13.11.27). Catalysed by 4-hydroxyphenylpyruvate dioxygenase: LH20_01025.
L-Cysteine => [Enzyme]-S-sulfanylcysteine. [Enzyme]-cysteine + L-Cysteine <=> [Enzyme]-S-sulfanylcysteine + L-Alanine (R07460, EC 2.8.1.7). Catalysed by cysteine desulfurase: LH20_07560.
Reduced FMN => Dimethylbenzimidazole. Reduced FMN + Oxygen <=> Dimethylbenzimidazole + D-Erythrose 4-phosphate + H2O (R09083, EC 1.13.11.79). Catalysed by 5,6-dimethylbenzimidazole synthase: LH20_21890.
7,8-Dihydrobiopterin => Tetrahydrobiopterin. Tetrahydrobiopterin + NADP+ <=> 7,8-Dihydrobiopterin + NADPH + H+ (R11765, EC 1.5.1.3). Catalysed by dihydrofolate reductase: LH20_18270.
THF-polyglutamate <=> THF-polyglutamate. ATP + THF-polyglutamate(n) + L-Glutamate <=> ADP + Orthophosphate + THF-polyglutamate(n+1) (R04241, EC 6.3.2.17). Catalysed by dihydrofolate synthase / folylpolyglutamate synthase: LH20_12415.

Other genes on the map
LH20_12680: 2-amino-4-hydroxy-6-hydroxymethyldihydropteridine pyrophosphokinase [K00950; EC 2.7.6.3]

Modules complete in this genome
Adenine ribonucleotide biosynthesis, IMP => ADP,ATP (M00049)
Pyrimidine ribonucleotide biosynthesis, UMP => UDP/UTP,CDP/CTP (M00052)
NAD biosynthesis, aspartate => quinolinate => NAD (M00115)
Glutathione biosynthesis, glutamate => glutathione (M00118)
Coenzyme A biosynthesis, pantothenate => CoA (M00120)
Cobalamin biosynthesis, cobyrinate a,c-diamide => cobalamin (M00122)
Biotin biosynthesis, pimeloyl-ACP/CoA => biotin (M00123)
Lipoic acid biosynthesis, plants and bacteria, octanoyl-ACP => dihydrolipoyl-E2/H (M00881)
Molybdenum cofactor biosynthesis, GTP => molybdenum cofactor (M00880)
Cobalamin biosynthesis, aerobic, uroporphyrinogen III => precorrin 2 => cobyrinate a,c-diamide (M00925)
